One subsystem of bin53.fa_assembly.RAST.mdl (vicru93/Community-scale-metabolic-modelling-in-AD), a genome-scale metabolic model of an organism or community that the file does not name: 6 reactions and 36 genes.
The model file names no subsystems; reactions are grouped by the subsystem or pathway that their identifiers have in BiGG, VMH, KEGG or MetaCyc, so a group may be only a fragment of its pathway.

reaction | equation | compartment | EC | gene rule | PMID
dTTP:alpha-D-glucose-1-phosphate thymidylyltransferase | Glucose-1-phosphate + TTP -> PPi + dTDPglucose | cytosol | 2.7.7.24 | bin53.fa_assembly.RAST.CDS.2563_mRNA and bin53.fa_assembly.RAST.CDS.1386_mRNA and bin53.fa_assembly.RAST.CDS.1386 and bin53.fa_assembly.RAST.CDS.2563 | -
dTDPglucose 4,6-hydro-lyase | dTDPglucose -> H2O + dTDP-4-oxo-6-deoxy-D-glucose | cytosol | 4.2.1.46 | bin53.fa_assembly.RAST.CDS.3217 and bin53.fa_assembly.RAST.CDS.3217_mRNA and bin53.fa_assembly.RAST.CDS.737_mRNA and bin53.fa_assembly.RAST.CDS.737 | -
1D-myo-Inositol 3-phosphate phosphohydrolase | H2O + Inositol 3-phosphate -> Phosphate + L-Inositol | cytosol | 3.1.3.25 | bin53.fa_assembly.RAST.CDS.2994_mRNA and bin53.fa_assembly.RAST.CDS.2994 | -
myo-Inositol:NAD+ 2-oxidoreductase | NAD + L-Inositol <-> NADH + H+ + 2-Inosose | cytosol | 1.1.1.18 | (bin53.fa_assembly.RAST.CDS.2988 and bin53.fa_assembly.RAST.CDS.2988_mRNA and bin53.fa_assembly.RAST.CDS.1278_mRNA and bin53.fa_assembly.RAST.CDS.1737 and bin53.fa_assembly.RAST.CDS.1015_mRNA and bin53.fa_assembly.RAST.CDS.2380_mRNA and bin53.fa_assembly.RAST.CDS.1279_mRNA and bin53.fa_assembly.RAST.CDS.1279 and bin53.fa_assembly.RAST.CDS.1278 and bin53.fa_assembly.RAST.CDS.740 and bin53.fa_assembly.RAST.CDS.2380 and bin53.fa_assembly.RAST.CDS.740_mRNA and bin53.fa_assembly.RAST.CDS.1737_mRNA and bin53.fa_assembly.RAST.CDS.1015) or (bin53.fa_assembly.RAST.CDS.1437 and bin53.fa_assembly.RAST.CDS.671_mRNA and bin53.fa_assembly.RAST.CDS.33 and bin53.fa_assembly.RAST.CDS.460 and bin53.fa_assembly.RAST.CDS.671 and bin53.fa_assembly.RAST.CDS.460_mRNA and bin53.fa_assembly.RAST.CDS.1437_mRNA and bin53.fa_assembly.RAST.CDS.33_mRNA) | -
ATP:D-glucose 6-phosphotransferase | ATP + D-Glucose <-> ADP + H+ + D-glucose-6-phosphate | cytosol | 2.7.1.2, 2.7.1.1 | bin53.fa_assembly.RAST.CDS.747_mRNA and bin53.fa_assembly.RAST.CDS.747 | -
dTDP-6-deoxy-L-mannose:NADP+ 4-oxidoreductase | NADP + dTDP-rhamnose <-> NADPH + H+ + dTDP-4-oxo-L-rhamnose | cytosol | 1.1.1.133 | bin53.fa_assembly.RAST.CDS.3268_mRNA and bin53.fa_assembly.RAST.CDS.3268 | -

Subsystem: Streptomycin biosynthesis